# Cardiolipin Biosynthesis CL(22:5(4Z,7Z,10Z,13Z,16Z)/14:0/16:1(9Z)/18:2(9Z,12Z)) (SMP0673215)

Organism: Rattus norvegicus
Category: Metabolite Pathway / Metabolic
Propagated by homology from SMP0229577

## Description
Cardiolipin (CL) is an important component of the inner mitochondrial membrane where it constitutes about 20% of the total lipid composition. It is essential for the optimal function of numerous enzymes that are involved in mitochondrial energy metabolism (Wikipedia). Cardiolipin biosynthesis occurs mainly in the mitochondria, but there also exists an alternative synthesis route for CDP-diacylglycerol that takes place in the endoplasmic reticulum. This second route may supplement this pathway. All membrane-localized enzymes are coloured dark green in the image. First, dihydroxyacetone phosphate (or glycerone phosphate) from glycolysis is used by the cytosolic enzyme glycerol-3-phosphate dehydrogenase [NAD(+)] to synthesize sn-glycerol 3-phosphate. Second, the mitochondrial outer membrane enzyme glycerol-3-phosphate acyltransferase esterifies an acyl-group to the sn-1 position of sn-glycerol 3-phosphate to form 1-acyl-sn-glycerol 3-phosphate (lysophosphatidic acid or LPA). Third, the enzyme 1-acyl-sn-glycerol-3-phosphate acyltransferase converts LPA into phosphatidic acid (PA or 1,2-diacyl-sn-glycerol 3-phosphate) by esterifying an acyl-group to the sn-2 position of the glycerol backbone. PA is then transferred to the inner mitochondrial membrane to continue cardiolipin synthesis. Fourth, magnesium-dependent phosphatidate cytidylyltransferase catalyzes the conversion of PA into CDP-diacylglycerol. Fifth, CDP-diacylglycerol--glycerol-3-phosphate 3-phosphatidyltransferase synthesizes phosphatidylglycerophosphate (PGP). Sixth, phosphatidylglycerophosphatase and protein-tyrosine phosphatase dephosphorylates PGP to form phosphatidylglycerol (PG). Last, cardiolipin synthase catalyzes the synthesis of cardiolipin by transferring a phosphatidyl group from a second CDP-diacylglycerol to PG. It requires a divalent metal cation cofactor.

## References
PMID 15057822, PMID 22673903, PMID 15489334, PMID 15632090